Metabolism of xenobiotics by cytochrome P450 in Capnocytophaga cynodegmi
Subsystem of 28189.7 (emmamglass/Bacterial_Pathogens_GENRE_Database), a genome-scale metabolic model of Capnocytophaga cynodegmi. It holds 19 reactions and 1 gene.
The model file names no subsystems; reactions are grouped by the subsystem or pathway that their identifiers have in BiGG, VMH, KEGG or MetaCyc, so a group may be only a fragment of its pathway.
Gene identifiers with a prefix, such as mrm:A7982_02346, appear to be sequence matches in KEGG and can belong to other species.

reaction | equation | compartment | EC | gene rule | PMID
rxn16246_c: glutathione-S-transferase | 2,3-Epoxyaflatoxin B1 + GSH <-> Aflatoxin B1exo-8,9-epoxide-GSH | cytosol | 2.5.1.18 | mrm:A7982_02346 | -
rxn04895_c: 1,1-Dichloroethylene-Epoxide:Glutathione S-(Chloroepoxyethyl)Transferase [2-(S-Glutathionyl)Acetyl-Chloride-Forming] | 2,2-Dichlorooxirane + GSH <-> 2-(S-Glutathionyl)acetyl chloride + Cl- + H+ | cytosol | 2.5.1.18 | mrm:A7982_02346 | -
rxn04903_c: Trichloroethene:Glutathione S-(1,2-Dichlorovinyl)Transferase | TCE + GSH <-> DCVG + H+ + Cl- | cytosol | 2.5.1.18 | mrm:A7982_02346 | -
rxn07181_c: 2-(S-Glutathionyl)Acetyl-Chloride:Glutathione 2-(S-Glutathionyl)Acetyltransferase | GSH + 2-(S-Glutathionyl)acetyl chloride <-> 2-(S-Glutathionyl)acetyl glutathione + H+ + Cl- | cytosol | 2.5.1.18 | mrm:A7982_02346 | -
rxn04896_c: Chloroacetyl-Chloride:Glutathione S-Chloroacetyltransferase | Chloroacetyl chloride + GSH <-> S-(2-Chloroacetyl)glutathione + H+ + Cl- | cytosol | 2.5.1.18 | mrm:A7982_02346 | -
rxn04832_c: 1-Nitro-5-Hydroxy-6-Glutathionyl-5,6-Dihydronaphthalene Glutathione-Lyase (Epoxide-Forming) | 1-Nitronaphthalene-5,6-oxide + GSH <-> 1-Nitro-5-hydroxy-6-glutathionyl-5,6-dihydronaphthalene | cytosol | 2.5.1.18 | mrm:A7982_02346 | -
rxn04830_c: 1-Nitro-7-Hydroxy-8-Glutathionyl-7,8-Dihydronaphthalene Glutathione-Lyase (Epoxide-Forming) | 1-Nitronaphthalene-7,8-oxide + GSH <-> 1-Nitro-7-hydroxy-8-glutathionyl-7,8-dihydronaphthalene | cytosol | 2.5.1.18 | mrm:A7982_02346 | -
rxn04873_c: 2,3-Dihydro-2-S-Glutathionyl-3-Hydroxy Bromobenzene Glutathione-Lyase (Epoxide-Forming) | Bromobenzene-2,3-oxide + GSH <-> 2,3-Dihydro-2-S-glutathionyl-3-hydroxy bromobenzene | cytosol | 2.5.1.18 | mrm:A7982_02346 | -
rxn15652_c: 7,8-dihydro-7-hydroxy-8-S-glutathionyl-benzo[a]pyrene hydrolase | Benzo[a]pyrene-cis-7,8-dihydrodiol + GSH <-> 7,8-Dihydro-7-hydroxy-8-S-glutathionyl-benzo[a]pyrene + H2O | cytosol | 2.5.1.18 | mrm:A7982_02346 | -
rxn04811_c: (1S)-Hydroxy-(2S)-Glutathionyl-1,2-Dihydronaphthalene Glutathione-Lyase (Epoxide-Forming) | (1S,2R)-Naphthalene epoxide + GSH <-> (1S)-Hydroxy-(2S)-glutathionyl-1,2-dihydronaphthalene | cytosol | 2.5.1.18 | mrm:A7982_02346 | -
rxn04894_c: S-(2,2-Dichloro-1-Hydroxy)Ethyl-Glutathione 2,2-Dichloroacetaldehyde-Lyase (Glutathione-Forming) | 2,2-Dichloroacetaldehyde + GSH <-> S-(2,2-Dichloro-1-hydroxy)ethyl glutathione | cytosol | 2.5.1.18 | mrm:A7982_02346 | -
rxn04886_c: 4,5-Dihydro-4-Hydroxy-5-S-Glutathionyl-Benzo[A]Pyrene Glutathione-Lyase (Epoxide-Forming) | Benzo[a]pyrene-4,5-oxide + GSH <-> 4,5-Dihydro-4-hydroxy-5-S-glutathionyl-benzo[a]pyrene | cytosol | 2.5.1.18 | mrm:A7982_02346 | -
rxn31883_c: 2-Bromoacetaldehyde:Glutathione S-(Formylmethyl)Transferase | 2-Bromoacetaldehyde + GSH <-> HBr + S-(Formylmethyl)glutathione + H+ | cytosol | 2.5.1.18 | mrm:A7982_02346 | -
rxn32152_c: 1,2-Dibromoethane:Glutathione Ethylenetransferase | 1,2-Dibromoethane + GSH <-> Glutathione episulfonium ion + H+ + 2 HBr | cytosol | 2.5.1.18 | mrm:A7982_02346 | -
rxn04810_c: (1R)-Glutathionyl-(2R)-Hydroxy-1,2-Dihydronaphthalene Glutathione-Lyase (Epoxide-Forming) | GSH + (1S,2R)-Naphthalene epoxide <-> (1R)-Glutathionyl-(2R)-hydroxy-1,2-dihydronaphthalene | cytosol | 2.5.1.18 | mrm:A7982_02346 | -
rxn04872_c: 3,4-Dihydro-3-Hydroxy-4-S-Glutathionyl Bromobenzene Glutathione-Lyase (Epoxide-Forming) | Bromobenzene-3,4-oxide + GSH <-> 3,4-Dihydro-3-hydroxy-4-S-glutathionyl bromobenzene | cytosol | 2.5.1.18 | mrm:A7982_02346 | -
rxn04833_c: 1-Nitro-5-Glutathionyl-6-Hydroxy-5,6-Dihydronaphthalene Glutathione-Lyase (Epoxide-Forming) | GSH + 1-Nitronaphthalene-5,6-oxide <-> 1-Nitro-5-glutathionyl-6-hydroxy-5,6-dihydronaphthalene | cytosol | 2.5.1.18 | mrm:A7982_02346 | -
rxn04809_c: (1R)-Hydroxy-(2R)-Glutathionyl-1,2-Dihydronaphthalene Glutathione-Lyase (Epoxide-Forming) | (1R,2S)-Naphthalene epoxide + GSH <-> (1R)-Hydroxy-(2R)-glutathionyl-1,2-dihydronaphthalene | cytosol | 2.5.1.18 | mrm:A7982_02346 | -
rxn04831_c: 1-Nitro-7-Glutathionyl-8-Hydroxy-7,8-Dihydronaphthalene Glutathione-Lyase (Epoxide-Forming) | GSH + 1-Nitronaphthalene-7,8-oxide <-> 1-Nitro-7-glutathionyl-8-hydroxy-7,8-dihydronaphthalene | cytosol | 2.5.1.18 | mrm:A7982_02346 | -